AGORA2 Cutibacterium acnes J165: Zeatin biosynthesis
Organism: Cutibacterium acnes J165
3 reactions and 3 genes.

reaction | equation | compartment | EC | gene rule | PMID
2-Isopentenyl-diphosphate:ATP delta2-isopentenyltransferase | ATP + Dimethylallyl diphosphate + H+ <=> Isopentenyladenosine-5-triphosphate + Diphosphate | cytosol | - | HMPREF9207_RS00460 or WP_002517047.1 | -
O-Acetyl-L-serine acetate-lyase (adding N6-substituted adenine) | O-Acetyl-L-serine + trans-Zeatin <=> Acetate + H+ + Lupinate | cytosol | - | WP_002515322.1 | -
2-Isopentenyl-diphosphate:ADP delta2-isopentenyltransferase | ADP + Dimethylallyl diphosphate + H+ <=> Isopnetenyladenosine-5-diphosphate + Diphosphate | cytosol | - | WP_002517047.1 or HMPREF9207_RS00460 | -

Genes: HMPREF9207_RS00460, WP_002517047.1, WP_002515322.1